ixeh674 (xw685813-arch/ecixeh674): Lysine biosynthesis
Organism: an organism or community that the file does not name
12 reactions and 11 genes.
The model file names no subsystems; reactions are grouped by the subsystem or pathway that their identifiers have in BiGG, VMH, KEGG or MetaCyc, so a group may be only a fragment of its pathway.

1. acetyl-CoA:2-oxoglutarate C-acetyltransferase (thioester-hydrolysing, carboxymethyl forming) (rxn00202_c0), EC 2.3.3.14, 4.1.3.21
   H2O + Acetyl-CoA + 2-Oxoglutarate -> CoA + H+ + Homocitrate  (cytosol)
   Genes: Ethha_1558 and Ethha_2319 and Ethha_2320

2. N6-Acetyl-LL-2,6-diaminoheptanedioate amidohydrolase (rxn01972_c0), EC 3.5.1.47
   H2O + N-acetyl-LL-2,6-diaminopimelate <-> Acetate + LL-2,6-Diaminopimelate  (cytosol)
   Genes: Ethha_0924

3. LL-2,6-Diaminoheptanedioate 2-epimerase (rxn01974_c0), EC 5.1.1.7
   LL-2,6-Diaminopimelate <-> meso-2,6-Diaminopimelate  (cytosol)
   Genes: Ethha_0919

4. meso-2,6-diaminoheptanedioate carboxy-lyase (L-lysine-forming) (rxn00313_c0), EC 4.1.1.20
   H+ + meso-2,6-Diaminopimelate -> CO2 + L-Lysine  (cytosol)
   Genes: Ethha_0444

5. UDP-N-acetylmuramoyl-L-alanyl-D-glutamate:(L)-meso-2,6-diaminoheptanedioate gamma-ligase (ADP-forming) (rxn02011_c0), EC 6.3.2.13
   ATP + meso-2,6-Diaminopimelate + UDP-N-acetylmuramoyl-L-alanyl-D-glutamate -> ADP + Phosphate + H+ + UDP-N-acetylmuramoyl-L-alanyl-D-gamma-glutamyl-meso-2-6-diaminopimelate  (cytosol)
   Genes: Ethha_2055

6. UDP-N-acetylmuramoyl-L-alanyl-D-glutamyl-meso-2,6-diaminoheptanedioate:D-alanyl-D-alanine ligase(ADP-forming) (rxn03164_c0), EC 6.3.2.15, 6.3.2.10
   ATP + Ala-Ala + UDP-N-acetylmuramoyl-L-alanyl-D-gamma-glutamyl-meso-2-6-diaminopimelate -> ADP + Phosphate + H+ + UDP-N-acetylmuramoyl-L-alanyl-D-glutamyl-6-carboxy-L-lysyl-D-alanyl- D-alanine  (cytosol)
   Genes: Ethha_2054

7. LL-2,6-diaminoheptanedioate:2-oxoglutarate aminotransferase (rxn07441_c0), EC 2.6.1.83
   2-Oxoglutarate + LL-2,6-Diaminopimelate -> H2O + L-Glutamate + H+ + tetrahydrodipicolinate  (cytosol)
   Genes: Ethha_0920

8. 2,3,4,5-Tetrahydrodipicolinate:NADP+ oxidoreductase (rxn02929_c0), EC 1.3.1.26
   NADP + tetrahydrodipicolinate <-> NADPH + H+ + Dihydrodipicolinate  (cytosol)
   Genes: Ethha_1426

9. 2,3,4,5-tetrahydrodipicolinate:NAD+ 4-oxidoreductase (rxn39451_c0), EC 1.17.1.8
   H2O + NAD + tetrahydrodipicolinate <-> NADH + H+ + (2S,4S)-4-Hydroxy-2,3,4,5-tetrahydrodipicolinate  (cytosol)
   Genes: Ethha_1426

10. L-aspartate-4-semialdehyde hydro-lyase [adding pyruvate and cyclizing; (2S,4S)-4-hydroxy-2,3,4,5-tetrahydrodipicolinate-forming] (rxn40037_c0), EC 4.3.3.7
   Pyruvate + L-Aspartate4-semialdehyde <-> H2O + H+ + (2S,4S)-4-Hydroxy-2,3,4,5-tetrahydrodipicolinate  (cytosol)
   Genes: Ethha_1425

11. 2,3,4,5-tetrahydrodipicolinate:NADP+ 4-oxidoreductase (rxn39452_c0)
   H2O + NADP + tetrahydrodipicolinate <-> NADPH + H+ + (2S,4S)-4-Hydroxy-2,3,4,5-tetrahydrodipicolinate  (cytosol)
   Genes: Ethha_1426

12. rxn03012 (rxn03012_c0), EC 3.5.99.-
   L-2-Amino-6-oxopimelate -> H2O + H+ + tetrahydrodipicolinate  (cytosol)